888061.5 (emmamglass/ProbioticsAndWomensHealth): Monoterpenoid biosynthesis
Organism: Desulfomicrobium orale DSM 12838
4 reactions and 1 gene.
The model file names no subsystems; reactions are grouped by the subsystem or pathway that their identifiers have in BiGG, VMH, KEGG or MetaCyc, so a group may be only a fragment of its pathway.

1. (-)-Limonene,NADPH:oxygen oxidoreductase (6-hydroxylating) (rxn01786_c), EC 1.14.13.48
   Limonene + NADPH + O2 + H+ → (-)-trans-Carveol + H2O + NADP  (cytosol)
   Genes: ag:AAC25032

2. Carveol Dehydrogenase (rxn19263_c), EC 1.1.1.243
   NADP + (-)-trans-Carveol ⇌ Carvol + NADPH + H+  (cytosol)
   Genes: ag:AAC25032

3. (-)-Limonene,NADPH:oxygen oxidoreductase (7-hydroxylating) (rxn01788_c), EC 1.14.13.49
   NADPH + O2 + H+ + Limonene → Perillyl alcohol + H2O + NADP  (cytosol)
   Genes: ag:AAC25032

4. Geranyl-Diphosphate Diphosphate-Lyase [Cyclizing, (-)-Endo-Fenchol-Forming] (rxn01467_c), EC 4.2.3.10
   H2O + Geranyldiphosphate ⇌ Fenchyl alcohol + PPi + H+  (cytosol)